One subsystem of 469615.12 (emmamglass/ProbioticsAndWomensHealth), a genome-scale metabolic model of Fusobacterium gonidiaformans ATCC 25563: 47 reactions.
The model file names no subsystems; reactions are grouped by the subsystem or pathway that their identifiers have in BiGG, VMH, KEGG or MetaCyc, so a group may be only a fragment of its pathway.

- Folate [extracellular] ⇌ Folate [cytosol]. Folate Transport (Plasma Membrane), no gene assigned.
- 2 Cl- [extracellular] + H+ [extracellular] ⇌ 2 Cl- [cytosol] + H+ [cytosol]. Chloride/Proton Antiport, no gene assigned.
- H+ [extracellular] + Nitrate [extracellular] ⇌ Nitrate [cytosol] + H+ [cytosol]. nitrate transport in via proton symport, no gene assigned.
- 2 NADPH [cytosol] + O2 [cytosol] + 14 H+ [cytosol] → 2 H2O [extracellular] + 2 NADP [cytosol] + 12 H+ [extracellular]. Light_rxn_1, no gene assigned.
- L-Valine [extracellular] + H2O [extracellular] + ATP [cytosol] → ADP [cytosol] + Phosphate [cytosol] + H+ [cytosol] + L-Valine [cytosol]. Nonpolar-Amino-Acid-Transporting Atpase (EC 3.6.3.22), no gene assigned.
- 3 Phosphate [extracellular] + 3 ADP [cytosol] + 14 H+ [extracellular] ⇌ 3 H2O [cytosol] + 3 ATP [cytosol] + 11 H+ [cytosol]. Light_rxn_2, no gene assigned.
- 2 L-Leucine [extracellular] + 2 H+ [extracellular] ⇌ 2 H+ [cytosol] + 2 L-Leucine [cytosol]. Cotransport of L-leucine and H+, no gene assigned.
- 2 H+ [extracellular] + 2 L-Histidine [extracellular] ⇌ 2 H+ [cytosol] + 2 L-Histidine [cytosol]. Cotransport of L-histidine and H+, no gene assigned.
- Co2+ [extracellular] ⇌ Co2+ [cytosol]. cobalt (Co+2) transport via diffusion (extracellular to periplasm), no gene assigned.
- Deoxycytidine [extracellular] ⇌ Deoxycytidine [cytosol]. deoxycytidine transport via diffusion (extracellular to periplasm), no gene assigned.
- Sulfate [extracellular] + H+ [extracellular] ⇌ Sulfate [cytosol] + H+ [cytosol]. sulfate transport in via proton symport (EC 2.A.53.-.-), no gene assigned.
- Sulfate [extracellular] + 2 Na+ [extracellular] ⇌ Sulfate [cytosol] + 2 Na+ [cytosol]. sulfate transport via sodium symport, no gene assigned.
- BIOT [extracellular] + H2O [extracellular] + ATP [cytosol] → ADP [cytosol] + Phosphate [cytosol] + H+ [cytosol] + BIOT [cytosol]. Biotin ABC transporter, no gene assigned.
- 2 L-Cysteine [extracellular] + 2 H+ [extracellular] ⇌ 2 H+ [cytosol] + 2 L-Cysteine [cytosol]. Cotransport of L-cysteine and H+, no gene assigned.
- Thiamin [extracellular] + H2O [extracellular] + ATP [cytosol] → ADP [cytosol] + Phosphate [cytosol] + H+ [cytosol] + Thiamin [cytosol]. Thiamine Transport Via Abc System (EC 7.6.2.p), no gene assigned.
- Pyridoxol [extracellular] ⇌ Pyridoxol [cytosol]. Vitamin B6 Transport (Plasma Membrane), no gene assigned.
- Glucose-1-phosphate [extracellular] + 2 Phosphate [extracellular] ⇌ 2 Phosphate [cytosol] + Glucose-1-phosphate [cytosol]. Glucose-1-phosphate transport via phosphate antiport, no gene assigned.
- H+ [extracellular] + Glucose-1-phosphate [extracellular] ⇌ H+ [cytosol] + Glucose-1-phosphate [cytosol]. D-Glucose 1-phosphate transport via proton symport, no gene assigned.
- L-Proline [extracellular] + H2O [extracellular] + ATP [cytosol] → ADP [cytosol] + Phosphate [cytosol] + H+ [cytosol] + L-Proline [cytosol]. Nonpolar-Amino-Acid-Transporting Atpase (EC 3.6.3.22), no gene assigned.
- 2 L-Alanine [extracellular] + 2 H+ [extracellular] ⇌ 2 L-Alanine [cytosol] + 2 H+ [cytosol]. Cotransport of L-alanine and H+, no gene assigned.
- Citrulline [extracellular] ⇌ Citrulline [cytosol]. TRANS-RXN-227.cm, no gene assigned.
- Riboflavin [extracellular] ⇌ Riboflavin [cytosol]. Riboflavin permease, no gene assigned.
- H2O [extracellular] + ATP [cytosol] + L-Tyrosine [extracellular] → ADP [cytosol] + Phosphate [cytosol] + H+ [cytosol] + L-Tyrosine [cytosol]. ATP phosphohydrolase (polar-amino-acid-importing) (EC 3.6.3.21), no gene assigned.
- Phosphoenolpyruvate [cytosol] + D-Fructose [extracellular] → Pyruvate [cytosol] + D-fructose-6-phosphate [cytosol]. Fructose transport via PEP:Pyr PTS (f6p generating) (periplasm), no gene assigned.
- H2O [extracellular] + ATP [cytosol] + L-Tryptophan [extracellular] → ADP [cytosol] + Phosphate [cytosol] + L-Tryptophan [cytosol] + H+ [cytosol]. Nonpolar-Amino-Acid-Transporting Atpase (EC 3.6.3.22), no gene assigned.
- Nicotinamide [extracellular] ⇌ Nicotinamide [cytosol]. Nicotinamide Transport, no gene assigned.
- PAN [extracellular] ⇌ PAN [cytosol]. Pantothenate transport via diffusion (extracellular to periplasm), no gene assigned.
- Adenosine [extracellular] ⇌ Adenosine [cytosol]. adenosine transport via diffusion (extracellular to periplasm), no gene assigned.
- D-Ribose [extracellular] + H2O [extracellular] + ATP [cytosol] → ADP [cytosol] + Phosphate [cytosol] + H+ [cytosol] + D-Ribose [cytosol]. Monosaccharide-Transporting Atpase (EC 3.6.3.17), no gene assigned.
- Oxaloacetate [extracellular] + H+ [extracellular] + Citrate [extracellular] ⇌ Oxaloacetate [cytosol] + H+ [cytosol] + Citrate [cytosol]. JM_Cre_733, no gene assigned.
- H2O [extracellular] + ATP [cytosol] + Ca2+ [extracellular] ⇌ ADP [cytosol] + Phosphate [cytosol] + Ca2+ [cytosol] + H+ [cytosol]. calcium efflux  via ABC system (EC 3.6.3.-, 3.6.3.8, 7.2.2.h), no gene assigned.
- H2O [extracellular] + ATP [cytosol] + Mg [extracellular] → ADP [cytosol] + Phosphate [cytosol] + H+ [cytosol] + Mg [cytosol]. Mg2+-Importing Atpase (EC 3.6.3.2, 7.2.2.m), no gene assigned.
- Deoxyadenosine [extracellular] ⇌ Deoxyadenosine [cytosol]. deoxyadenosine transport via diffusion (extracellular to periplasm), no gene assigned.
- Mn2+ [extracellular] + H2O [extracellular] + ATP [cytosol] ⇌ Mn2+ [cytosol] + ADP [cytosol] + Phosphate [cytosol] + H+ [cytosol]. Abc-Type Manganese Permease Complex (EC 3.6.3.35, 3.A.1.15.-, 7.2.2.c), no gene assigned.
- 2 L-Phenylalanine [extracellular] + 2 H+ [extracellular] ⇌ 2 L-Phenylalanine [cytosol] + 2 H+ [cytosol]. Cotransport of L-phenylalanine and H+, no gene assigned.
- 2 L-Methionine [extracellular] + 2 H+ [extracellular] ⇌ 2 L-Methionine [cytosol] + 2 H+ [cytosol]. Cotransport of L-methionine and H+, no gene assigned.
- D-Glucose [extracellular] + Phosphoenolpyruvate [cytosol] → Pyruvate [cytosol] + D-glucose-6-phosphate [cytosol]. D-Glucose Transport Via Pep:Pyr Pts, no gene assigned.
- H+ [extracellular] + L-Isoleucine [extracellular] ⇌ H+ [cytosol] + L-Isoleucine [cytosol]. Trans-Rxnbwi-115637.Ce.Maizeexp.Ile_Ile, no gene assigned.
- 2 L-Serine [extracellular] + 2 H+ [extracellular] ⇌ 2 L-Serine [cytosol] + 2 H+ [cytosol]. Cotransport of L-serine and H+, no gene assigned.
- ocdca [extracellular] ⇌ ocdca [cytosol]. Fatty Acid Transport (18:0), no gene assigned.
- 2 Glycine [extracellular] + 2 H+ [extracellular] ⇌ 2 Glycine [cytosol] + 2 H+ [cytosol]. Cotransport of L-glycine and H+, no gene assigned.
- L-Glutamate [extracellular] + L-Aspartate [extracellular] ⇌ L-Glutamate [cytosol] + L-Aspartate [cytosol]. aspartate-glutamate peroxisomal shuttle, no gene assigned.
- L-Arginine [extracellular] + L-Glutamine [extracellular] ⇌ L-Arginine [cytosol] + L-Glutamine [cytosol]. sodium independent glutamine/arginine exchange, no gene assigned.
- L-Asparagine [extracellular] ⇌ L-Asparagine [cytosol]. Trans-Rxnbwi-115362.Ce.Maizeexp.Asn_Asn, no gene assigned.
- L-Threonine [extracellular] ⇌ L-Threonine [cytosol]. L-threonine transport via diffusion (extracellular to periplasm), no gene assigned.
- L-Lysine [extracellular] + H2O [extracellular] + ATP [cytosol] → ADP [cytosol] + Phosphate [cytosol] + L-Lysine [cytosol] + H+ [cytosol]. Atp Phosphohydrolase (Polar-Amino-Acid-Importing) (EC 3.6.3.21), no gene assigned.
- CoproporphyrinogenIII [extracellular] ⇌ CoproporphyrinogenIII [cytosol]. -, no gene assigned.

Subsystem: Transport